One subsystem of bin47.mdl (vicru93/Community-scale-metabolic-modelling-in-AD), a genome-scale metabolic model of an organism or community that the file does not name: 5 reactions and 2 genes.
The model file names no subsystems; reactions are grouped by the subsystem or pathway that their identifiers have in BiGG, VMH, KEGG or MetaCyc, so a group may be only a fragment of its pathway.

reaction | equation | compartment | EC | gene rule | PMID
ATP:pantetheine-4'-phosphate adenylyltransferase | ATP + Phosphopantetheine => PPi + Dephospho-CoA | cytosol | 2.7.7.3 | bin47.fa_assembly.RAST.CDS.1038 and bin47.fa_assembly.RAST.CDS.1038_mRNA | -
pyruvate:pyruvate acetaldehydetransferase (decarboxylating) | 2 Pyruvate + H+ => ALCTT + CO2 | cytosol | 2.2.1.6 | - | -
2,3-Dihydroxy-3-methylbutanoate:NADP+ oxidoreductase (isomerizing) | NADPH + H+ + ALCTT => NADP + 2,3-Dihydroxy-isovalerate | cytosol | 1.1.1.86 | - | -
2,3-Dihydroxy-3-methylbutanoate hydro-lyase | 2,3-Dihydroxy-isovalerate => 3-Methyl-2-oxobutanoate + H2O | cytosol | 4.2.1.9 | - | -
CoA:apo-[acyl-carrier-protein] pantetheinephosphotransferase | CoA + apo-ACP => Adenosine 3-5-bisphosphate + ACP | cytosol | 2.7.8.-, 2.7.8.7 | - | -

Genes: bin47.fa_assembly.RAST.CDS.1038, bin47.fa_assembly.RAST.CDS.1038_mRNA

Subsystem: Pantothenate and CoA biosynthesis